One subsystem of AGORA2 Bacillus cereus VD021, a genome-scale metabolic model of Bacillus cereus VD021, version 2.01: 3 reactions and 20 genes.

reaction | equation | compartment | EC | gene rule | PMID
Superoxide Dismutase | 2 H+ + 2 superoxide -> Hydrogen peroxide + O2 | cytosol | 1.15.1.1 | (IIC_RS00920 or IIC_RS21165) or IIC_RS10225 or IIC_RS18705 | -
hydrogen peroxide reductase (thioredoxin) | Hydrogen peroxide + Reduced thioredoxin -> 2 H2O + Oxidized thioredoxin | cytosol | 1.11.1.7 | IIC_RS10630 or WP_002091101.1 or WP_002085930.1 or WP_002030631.1 or IIC_RS26570 or WP_002033220.1 or IIC_RS13995 or IIC_RS17675 or IIC_RS17160 or IIC_RS29305 or IIC_RS19075 | -
Hydrogen-Peroxide:Hydrogen-Peroxide Oxidoreductase Ec:1.11.1.6 | 2 Hydrogen peroxide -> 2 H2O + O2 | cytosol | 1.11.1.6 | (WP_016101561.1 or IIC_RS11780 or IIC_RS06935 or IIC_RS25310 or WP_002032901.1) or (IIC_RS11780 or WP_016101561.1 or IIC_RS06935 or IIC_RS25310 or WP_002032901.1) | -

Genes: IIC_RS00920, IIC_RS21165, IIC_RS10225, IIC_RS18705, IIC_RS10630, WP_002091101.1, WP_002085930.1, WP_002030631.1, IIC_RS26570, WP_002033220.1, IIC_RS13995, IIC_RS17675, IIC_RS17160, IIC_RS29305, IIC_RS19075, WP_016101561.1, IIC_RS11780, IIC_RS06935, IIC_RS25310, WP_002032901.1

Subsystem: ROS detoxification